2775506928_genes (wtscott31/megasphaera-mjr8396c-gem): 4-oxopentanoate degradation
Organism: an organism or community that the file does not name
21 reactions and 3 genes.

1. Succinyl-CoA:acetyl-CoA C-acyltransferase (rxn00598_c0), EC 2.3.1.16, 2.3.1.9
   CoA + 3-Oxoadipyl-CoA → Acetyl-CoA + Succinyl-CoA  (cytosol)
   Genes: 2776382512 or 2776382513
   KEGG R00829; MetaNetX MNXR94967

2. Acetyl-CoA:acetyl-CoA C-acetyltransferase (rxn00178_c0), EC 2.3.1.16, 2.3.1.9
   2 Acetyl-CoA ⇌ CoA + Acetoacetyl-CoA  (cytosol)
   Genes: 2776382512 or 2776382513
   KEGG R00238; MetaNetX MNXR95194

3. (S)-3-Hydroxybutanoyl-CoA:NADP+ oxidoreductase (rxn03861_c0), EC 1.1.1.157
   2 H+ + NADPH + Acetoacetyl-CoA → NADP + 3-Hydroxybutanoyl-CoA  (cytosol)
   Genes: 2776381615
   KEGG R05576; MetaNetX MNXR109694

4. acetyl-CoA:propanoyl-CoA 2-C-acetyltransferase (rxn00676_c0), EC 2.3.1.16, 2.3.1.9
   Acetyl-CoA + Propionyl-CoA ⇌ CoA + 2-Methylacetoacetyl-CoA  (cytosol)
   Genes: 2776382512 or 2776382513
   KEGG R00927; MetaNetX MNXR95195

5. butanoyl-CoA:acetyl-CoA C-butanoyltransferase (rxn00874_c0), EC 2.3.1.16, 2.3.1.9
   Acetyl-CoA + Butyryl-CoA ⇌ CoA + 3-Oxohexanoyl-CoA  (cytosol)
   Genes: 2776382512 or 2776382513
   KEGG R01177; MetaNetX MNXR95196

6. Octanoyl-CoA:acetyl-CoA C-acyltransferase (rxn02680_c0), EC 2.3.1.16, 2.3.1.9
   Acetyl-CoA + Octanoyl-CoA ⇌ CoA + 3-Oxodecanoyl-CoA  (cytosol)
   Genes: 2776382512 or 2776382513
   KEGG R03778; MetaNetX MNXR95198

7. myristoyl-CoA:acetylCoA C-myristoyltransferase (rxn02804_c0), EC 2.3.1.16, 2.3.1.9
   Acetyl-CoA + Myristoyl-CoA ⇌ CoA + 3-Oxopalmitoyl-CoA  (cytosol)
   Genes: 2776382512 or 2776382513
   KEGG R03991; MetaNetX MNXR95203

8. Decanoyl-CoA:acetyl-CoA C-acyltransferase (rxn03243_c0), EC 2.3.1.16, 2.3.1.9
   Acetyl-CoA + Decanoyl-CoA ⇌ CoA + 3-Oxododecanoyl-CoA  (cytosol)
   Genes: 2776382512 or 2776382513
   KEGG R04742; MetaNetX MNXR95200

9. Hexanoyl-CoA:acetyl-CoA C-acyltransferase (rxn03248_c0), EC 2.3.1.16, 2.3.1.9
   Acetyl-CoA + Hexanoyl-CoA ⇌ CoA + 3-Oxooctanoyl-CoA  (cytosol)
   Genes: 2776382512 or 2776382513
   KEGG R04747; MetaNetX MNXR109092

10. rxn03796 (rxn03796_c0), EC 2.3.1.16, 2.3.1.9
   CoA + Benzoyl acetyl-CoA ⇌ H+ + Acetyl-CoA + Benzoyl-CoA  (cytosol)
   Genes: 2776382512 or 2776382513
   KEGG R05506; MetaNetX MNXR109642

11. Acyl-CoA:acetyl-CoA C-acyltransferase (rxn05831_c0), EC 2.3.1.16, 2.3.1.9
   Acetyl-CoA + Acyl-CoA ⇌ CoA + 3-Oxoacyl-CoA  (cytosol)
   Genes: 2776382512 or 2776382513
   KEGG R00391; MetaNetX MNXR100928

12. Lauroyl-CoA:acetyl-CoA C-acyltransferase (rxn06510_c0), EC 2.3.1.16, 2.3.1.9
   Acetyl-CoA + Lauroyl-CoA ⇌ CoA + 3-Oxotetradecanoyl-CoA  (cytosol)
   Genes: 2776382512 or 2776382513
   KEGG R03858; MetaNetX MNXR95201

13. rxn07681 (rxn07681_c0), EC 2.3.1.16, 2.3.1.9
   Acetyl-CoA + OPC6-CoA ⇌ CoA + 3-Oxo-OPC8-CoA  (cytosol)
   Genes: 2776382512 or 2776382513
   KEGG R07891; MetaNetX MNXR111474

14. rxn07685 (rxn07685_c0), EC 2.3.1.16, 2.3.1.9
   Acetyl-CoA + OPC4-CoA ⇌ CoA + 3-Oxo-OPC6-CoA  (cytosol)
   Genes: 2776382512 or 2776382513
   KEGG R07895; MetaNetX MNXR111478

15. rxn07689 (rxn07689_c0), EC 2.3.1.16, 2.3.1.9
   Acetyl-CoA + (+)-7-Isojasmonic acid CoA ⇌ CoA + 3-Oxo-OPC4-CoA  (cytosol)
   Genes: 2776382512 or 2776382513
   KEGG R07899; MetaNetX MNXR111482

16. rxn07727 (rxn07727_c0), EC 2.3.1.16, 2.3.1.9
   Acetyl-CoA + (4Z,7Z,10Z,13Z,16Z,19Z)-Docosahexaenoyl-CoA ⇌ CoA + (6Z,9Z,12Z,15Z,18Z,21Z)-3-Oxotetracosahexa-6,9,12,15,18,21-enoyl-CoA  (cytosol)
   Genes: 2776382512 or 2776382513
   KEGG R07937; MetaNetX MNXR111520

17. rxn07743 (rxn07743_c0), EC 2.3.1.16, 2.3.1.9
   Acetyl-CoA + (4Z,7Z,10Z,13Z,16Z)-Docosapentaenoyl-CoA ⇌ CoA + (6Z,9Z,12Z,15Z,18Z)-3-Oxotetracosapenta-6,9,12,15,18-enoyl-CoA  (cytosol)
   Genes: 2776382512 or 2776382513
   KEGG R07953; MetaNetX MNXR111536

18. 7-methyl-3-oxo-6-octenoyl-CoA:acetyl-CoA C-acyltransferase (rxn07880_c0), EC 2.3.1.16, 2.3.1.9
   CoA + 7-Methyl-3-oxo-6-octenoyl-CoA ⇌ Acetyl-CoA + 5-Methylhex-4-enoyl-CoA  (cytosol)
   Genes: 2776382512 or 2776382513
   KEGG R08091; MetaNetX MNXR111670

19. 3-methylcrotonyl-CoA:acetyl-CoA C-acyltransferase (rxn07884_c0), EC 2.3.1.16, 2.3.1.9
   CoA + 5-Methyl-3-oxo-4-hexenoyl-CoA ⇌ H+ + Acetyl-CoA + Dimethylacryloyl-CoA  (cytosol)
   Genes: 2776382512 or 2776382513
   KEGG R08095; MetaNetX MNXR111674

20. acetyl-CoA C-acyltransferase, putative / 3-ketoacyl-CoA thiolase, putative (rxn03288_c0), EC 2.3.1.16, 2.3.1.9
   CoA + 3alpha,7alpha-Dihydroxy-5beta-24-oxocholestanoyl-CoA → Propionyl-CoA + Chenodeoxyglycocholoyl-CoA  (cytosol)
   Genes: 2776382512 or 2776382513

21. 3-ketoacyl-CoA thiolase (rxn08767_c0), EC 2.3.1.16, 2.3.1.9
   CoA + 3-Oxostearoyl-CoA → H+ + Acetyl-CoA + Palmitoyl-CoA  (cytosol)
   Genes: 2776382512 or 2776382513

Genes: 2776382512, 2776382513, 2776381615